# De Novo Triacylglycerol Biosynthesis TG(i-24:0/15:0/i-18:0) (SMP0104433, PW105473)

Organism: Mus musculus
Category: Metabolic

## Description
A triglyceride (TG, triacylglycerol, TAG, or triacylglyceride) is an ester derived from glycerol and three fatty acids. Triglycerides are the main constituents of body fat in humans and other animals, as well as vegetable fat. They are also present in the blood to enable the bidirectional transference of adipose fat and blood glucose from the liver, and are a major component of human skin oils (Wikipedia). De novo biosynthesis of triglycerides is also known as the phosphatidic acid pathway, and it is mainly associated with the liver and adipose tissue. All membrane-localized enzymes are coloured dark green in the image. First, dihydroxyacetone phosphate (or glycerone phosphate) from glycolysis is used by the cytosolic enzyme glycerol-3-phosphate dehydrogenase [NAD(+)] to synthesize sn-glycerol 3-phosphate. Second, the mitochondrial outer membrane enzyme glycerol-3-phosphate acyltransferase esterifies an acyl-group to the sn-1 position of sn-glycerol 3-phosphate to form 1-acyl-sn-glycerol 3-phosphate (lysophosphatidic acid or LPA). The next three steps are localized to the endoplasmic reticulum membrane. The enzyme 1-acyl-sn-glycerol-3-phosphate acyltransferase converts LPA into phosphatidic acid (1,2-diacyl-sn-glycerol 3-phosphate) by esterifying an acyl-group to the sn-2 position of the glycerol backbone. Next, magnesium-dependent phosphatidate phosphatase catalyzes the conversion of phosphatidic acid into diacylglycerol. Last, the enzyme diacylglycerol O-acyltransferase synthesizes triacylglycerol from diacylglycerol and a fatty acyl-CoA.

## Steps
1. NADH + Dihydroxyacetone phosphate + Hydrogen Ion => NAD + Glycerol 3-phosphate; catalyst: Glycerol-3-phosphate dehydrogenase [NAD(+)], cytoplasmic (Gpd1)
2. Isotetracosanoyl-CoA + Glycerol 3-phosphate => Coenzyme A + LPA(i-24:0/0:0); catalyst: Glycerol-3-phosphate acyltransferase 1, mitochondrial (Gpam)
3. Transport: LPA(i-24:0/0:0) [Mitochondrial Outer Membrane] => LPA(i-24:0/0:0) [Endoplasmic Reticulum Membrane]
4. Pentadecanoyl-CoA + LPA(i-24:0/0:0) => Coenzyme A + PA(i-24:0/15:0); catalyst: 1-acyl-sn-glycerol-3-phosphate acyltransferase beta (Agpat2)
5. Water + PA(i-24:0/15:0) => DG(i-24:0/15:0/0:0) + Phosphate; catalyst: Phosphatidate phosphatase LPIN1 (Lpin1)
6. Isooctadecanoyl-CoA + DG(i-24:0/15:0/0:0) => Coenzyme A + TG(i-24:0/15:0/i-18:0); catalyst: Diacylglycerol O-acyltransferase 1 (Dgat1)

## Linked pathways
Glycolysis via Dihydroxyacetone phosphate

## Proteins
Diacylglycerol O-acyltransferase 1 (Dgat1, Q9Z2A7); Glycerol-3-phosphate acyltransferase 1, mitochondrial (Gpam, Q61586); Phosphatidate phosphatase LPIN1 (Lpin1, Q91ZP3); 1-acyl-sn-glycerol-3-phosphate acyltransferase beta (Agpat2, Q8K3K7); Glycerol-3-phosphate dehydrogenase [NAD(+)], cytoplasmic (Gpd1, P13707)

## Metabolites
Coenzyme A; DG(i-24:0/15:0/0:0); Dihydroxyacetone phosphate; Glycerol 3-phosphate; Hydrogen Ion; Isooctadecanoyl-CoA; Isotetracosanoyl-CoA; LPA(i-24:0/0:0); NAD; NADH; PA(i-24:0/15:0); Pentadecanoyl-CoA; Phosphate; TG(i-24:0/15:0/i-18:0); Water